Organism: Caenorhabditis elegans
Category: Metabolite Pathway / Metabolic

Summary
A triglyceride (TG, triacylglycerol, TAG, or triacylglyceride) is an ester derived from glycerol and three fatty acids. Triglycerides are the main constituents of body fat in humans and other animals, as well as vegetable fat (Wikipedia). De novo biosynthesis of triglycerides is also known as the phosphatidic acid pathway. All membrane-localized enzymes are coloured dark green in the image. First, dihydroxyacetone phosphate (or glycerone phosphate) from glycolysis is used by the cytoplasmic enzyme glycerol-3-phosphate dehydrogenase [NAD(+)] to synthesize sn-glycerol 3-phosphate. Second, the mitochondrial outer membrane enzyme glycerol-3-phosphate acyltransferase esterifies an acyl-group to the sn-1 position of sn-glycerol 3-phosphate to form 1-acyl-sn-glycerol 3-phosphate (lysophosphatidic acid or LPA). The next three steps are localized to the endoplasmic reticulum membrane. The enzyme 1-acyl-sn-glycerol-3-phosphate acyltransferase converts LPA into phosphatidic acid (1,2-diacyl-sn-glycerol 3-phosphate) by esterifying an acyl-group to the sn-2 position of the glycerol backbone. Next, phosphatidate phosphatase catalyzes the conversion of phosphatidic acid into diacylglycerol. Last, the enzyme diacylglycerol O-acyltransferase synthesizes triacylglycerol from diacylglycerol and a fatty acyl-CoA.

Proteins
Probable glycerol-3-phosphate dehydrogenase 2 (gpdh-2, P34517); O-acyltransferase (mboa-2, Q9NCE1); LiPIN (Mammalian lipodystrophy associated) homolog (lpin-1, Q9XXT5); Putative 1-acyl-sn-glycerol-3-phosphate acyltransferase acl-1 (acl-1, Q93841); Probable glycerol-3-phosphate acyltransferase, mitochondrial (acl-6, Q22949)

Metabolites
Coenzyme A; DG(i-15:0/18:3(9Z,12Z,15Z)/0:0); Dihydroxyacetone phosphate; Eicosanoyl-CoA; Glycerol 3-phosphate; Hydrogen Ion; Isopentadecanoyl-CoA; LPA(i-15:0/0:0); NAD; NADH; PA(i-15:0/18:3(9Z,12Z,15Z)); Phosphate; TG(i-15:0/18:3(9Z,12Z,15Z)/20:0); Water; alpha-Linolenoyl-CoA

Reactions and transport
1. NADH + Dihydroxyacetone phosphate + Hydrogen Ion => NAD + Glycerol 3-phosphate; enzyme: Glycerol-3-phosphate dehydrogenase [NAD(+)], cytoplasmic (gpdh-2)
2. Isopentadecanoyl-CoA + Glycerol 3-phosphate => Coenzyme A + LPA(i-15:0/0:0); enzyme: Probable glycerol-3-phosphate acyltransferase, mitochondrial (acl-6)
3. Transport: LPA(i-15:0/0:0) [Mitochondrial Outer Membrane] => LPA(i-15:0/0:0) [Endoplasmic Reticulum Membrane]
4. LPA(i-15:0/0:0) + alpha-Linolenoyl-CoA => Coenzyme A + PA(i-15:0/18:3(9Z,12Z,15Z)); enzyme: Putative 1-acyl-sn-glycerol-3-phosphate acyltransferase acl-1 (acl-1)
5. Water + PA(i-15:0/18:3(9Z,12Z,15Z)) => DG(i-15:0/18:3(9Z,12Z,15Z)/0:0) + Phosphate; enzyme: LiPIN (Mammalian lipodystrophy associated) homolog (lpin-1)
6. Eicosanoyl-CoA + DG(i-15:0/18:3(9Z,12Z,15Z)/0:0) => Coenzyme A + TG(i-15:0/18:3(9Z,12Z,15Z)/20:0); enzyme: O-acyltransferase (mboa-2)

Linked pathways
Glycolysis via Dihydroxyacetone phosphate

References
PMID 8944226, PMID 28978773, PMID 26121959, PMID 7906398, PMID 9851916, PMID 11171173

Pathway: De Novo Triacylglycerol Biosynthesis TG(i-15:0/18:3(9Z,12Z,15Z)/20:0) (SMP0085697, PW086716)